Styrene degradation in Mycobacterium triviale
Subsystem of 1798.4 (emmamglass/ProbioticsAndWomensHealth), a genome-scale metabolic model of Mycobacterium triviale. It holds 3 reactions and 7 genes.
The model file names no subsystems; reactions are grouped by the subsystem or pathway that their identifiers have in BiGG, VMH, KEGG or MetaCyc, so a group may be only a fragment of its pathway.
The model names genes by KEGG entries, such as mkr:MKOR_04000. These are probably homologs, not this organism's own genes.

1. Acrylamidase (rxn38278_c), EC 3.5.1.4
   Acrylamide + H2O -> NH3 + Acrylate  (cytosol)
   Genes: mkr:MKOR_04000 or mkr:MKOR_16750 or lagg:B0E33_10030 or mxe:MYXE_15810

2. rxn03799 (rxn03799_c), EC 2.8.3.12
   Acrylate + Acetyl-CoA <-> Acetate + Acrylyl-CoA  (cytosol)
   Genes: sini:GT972_08450 or mkr:MKOR_35590

3. NIT2 (NITRILASE 2) (rxn31354_c), EC 3.5.5.1
   NH3 + PACT -> Benzyl cyanide + 2 H2O + H+  (cytosol)
   Genes: mkr:MKOR_00640

Genes: sini:GT972_08450, mkr:MKOR_35590, mkr:MKOR_04000, mkr:MKOR_16750, lagg:B0E33_10030, mxe:MYXE_15810, mkr:MKOR_00640